pyrimidine deoxyribonucleotide phosphorylation in an organism or community that the file does not name
Subsystem of L_lactis_310 (DriesClose/Validation-PaRMMoSaHN), a genome-scale metabolic model of an organism or community that the file does not name. It holds 15 reactions and 4 genes.

- ATP + 2'-Deoxy-5-hydroxymethylcytidine-5'-diphosphate ⇌ ADP + 2'-Deoxy-5-hydroxymethylcytidine-5'-triphosphate in the cytosol. ATP:2'-deoxy-5-hydroxymethylcytidine-5'-diphosphate phosphotransferase (EC 2.7.4.6), encoded by MAHDIM_11880. KEGG R00139; MetaNetX MNXR106405.
- ATP + UDP ⇌ ADP + UTP in the cytosol. ATP:UDP phosphotransferase (EC 2.7.4.6), encoded by MAHDIM_11880. KEGG R00156; MetaNetX MNXR101935.
- ATP + GDP ⇌ ADP + GTP in the cytosol. ATP:GDP phosphotransferase (EC 2.7.4.6), encoded by MAHDIM_11880. KEGG R00330; MetaNetX MNXR96119.
- ATP + NDP ⇌ ADP + NTP in the cytosol. ATP:nucleoside-diphosphate phosphotransferase (EC 2.7.4.6), encoded by MAHDIM_11880. KEGG R00331; MetaNetX MNXR106478.
- ATP + CDP ⇌ ADP + CTP in the cytosol. ATP:CDP phosphotransferase (EC 2.7.4.6), encoded by MAHDIM_11880. KEGG R00570; MetaNetX MNXR101936.
- ATP + IDP ⇌ ADP + ITP in the cytosol. ATP:IDP phosphotransferase (EC 2.7.4.6), encoded by MAHDIM_11880. KEGG R00722; MetaNetX MNXR101941.
- ATP + dADP ⇌ ADP + dATP in the cytosol. ATP:dADP phosphotransferase (EC 2.7.4.6), encoded by MAHDIM_11880. KEGG R01137; MetaNetX MNXR101940.
- ATP + dGDP ⇌ ADP + dGTP in the cytosol. ATP:dGDP phosphotransferase (EC 2.7.4.6), encoded by MAHDIM_11880. KEGG R01857; MetaNetX MNXR96118.
- H+ + ATP + dTMP ⇌ ADP + dTDP in the cytosol. ATP:dTMP phosphotransferase (EC 2.7.4.12, 2.7.4.13, 2.7.4.9), encoded by MAHDIM_02620 or MAHDIM_11015. KEGG R02094; MetaNetX MNXR97804.
- ATP + dTDP ⇌ ADP + TTP in the cytosol. ATP:dTDP phosphotransferase (EC 2.7.4.6), encoded by MAHDIM_11880. KEGG R02093; MetaNetX MNXR101937.
- H+ + ATP + dUMP ⇌ ADP + dUDP in the cytosol. ATP:dUMP phosphotransferase (EC 2.7.4.12, 2.7.4.13, 2.7.4.9), encoded by MAHDIM_02620. KEGG R02098; MetaNetX MNXR105160.
- ATP + dUDP ⇌ ADP + dUTP in the cytosol. ATP:dUDP phosphotransferase (EC 2.7.4.6), encoded by MAHDIM_11880. KEGG R02331; MetaNetX MNXR101938.
- ATP + dCDP ⇌ ADP + dCTP in the cytosol. ATP:dCDP phosphotransferase (EC 2.7.4.6), encoded by MAHDIM_11880. KEGG R02326; MetaNetX MNXR101939.
- ATP + dIDP ⇌ ADP + dITP in the cytosol. ATP:dIDP phosphotransferase (EC 2.7.4.6), encoded by MAHDIM_11880. KEGG R03530; MetaNetX MNXR101934.
- ATP + Deoxynucleoside phosphate ⇌ ADP + Deoxynucleoside diphosphate in the cytosol. ATP:deoxynucleoside-phosphate phosphotransferase (EC 2.7.4.25, 2.7.4.14, 2.7.4.13), encoded by MAHDIM_09620.

Genes: MAHDIM_11880, MAHDIM_02620, MAHDIM_11015, MAHDIM_09620